One subsystem of 29522.32 (emmamglass/ProbioticsAndWomensHealth), a genome-scale metabolic model of Brachyspira aalborgi: 11 reactions and 14 genes.
The model file names no subsystems; reactions are grouped by the subsystem or pathway that their identifiers have in BiGG, VMH, KEGG or MetaCyc, so a group may be only a fragment of its pathway.
Identifiers like bpw:WESB_1482 are KEGG genes, often of other species, which seem to stand in for this genome's matching genes.

- tetrahydrodipicolinate + NAD <=> Dihydrodipicolinate + NADH + H+ in the cytosol. (S)-2,3,4,5-tetrahydropyridine-2,6-dicarboxylate:NAD(P)+ oxidoreductase (EC 1.3.1.26), encoded by bpw:WESB_1482.
- NADP + tetrahydrodipicolinate <=> NADPH + H+ + Dihydrodipicolinate in the cytosol. (S)-2,3,4,5-tetrahydropyridine-2,6-dicarboxylate:NAD(P)+ oxidoreductase (EC 1.3.1.26), encoded by bpw:WESB_1482.
- N-Succinyl-L-2,6-diaminopimelate + 2-Oxoglutarate <=> N-Succinyl-L-2-amino-6-oxopimelate + L-Glutamate in the cytosol. N-Succinyl-L-2,6-Diaminoheptanedioate:2-Oxoglutarate Amino-Transferase (EC 2.6.1.17), encoded by bhy:BHWA1_00542.
- L-2-Aminoadipate + 2-Oxoglutarate <=> 2-Oxoadipate + L-Glutamate in the cytosol. 2-Aminoadipic Aminotransferase (EC 2.6.1.39), encoded by bhp:BHAMNSH16_02235.
- N-acetyl-LL-2,6-diaminopimelate + 2-Oxoglutarate <=> L-Glutamate + L-2-Acetamido-6-oxopimelate in the cytosol. Acetyl-L,L-diaminopimelate aminotransferase (EC 2.6.1.-), encoded by bpw:WESB_2288.
- H2O + Acetyl-CoA + tetrahydrodipicolinate <=> L-2-Acetamido-6-oxopimelate + CoA in the cytosol. Acetyl-CoA:L-2,3,4,5-tetrahydrodipicolinate N2-acetyltransferase (EC 2.3.1.89), encoded by bhy:BHWA1_01386.
- N-acetyl-LL-2,6-diaminopimelate + H2O <=> LL-2,6-Diaminopimelate + Acetate in the cytosol. N6-Acetyl-LL-2,6-diaminoheptanedioate amidohydrolase (EC 3.5.1.47), no gene assigned.
- LL-2,6-Diaminopimelate <=> meso-2,6-Diaminopimelate in the cytosol. DAPE (EC 5.1.1.7), encoded by bhp:BHAMNSH16_02545.
- meso-2,6-Diaminopimelate + H+ => L-Lysine + CO2 in the cytosol. DAP-decarboxylase (EC 4.1.1.20), encoded by caer:CSV91_01285 or bpo:BP951000_0148.
- ATP + meso-2,6-Diaminopimelate + UDP-N-acetylmuramoyl-L-alanyl-D-glutamate => UDP-N-acetylmuramoyl-L-alanyl-D-gamma-glutamyl-meso-2-6-diaminopimelate + ADP + Phosphate + H+ in the cytosol. Udp-N-Acetylmuramoyl-L-Alanyl-D-Glutamate:(L)-Meso-2,6-Diaminoheptanedioate Gamma-Ligase (Adp-Forming) (EC 6.3.2.13), encoded by bhd:BHYOB78_13070.
- Ala-Ala + UDP-N-acetylmuramoyl-L-alanyl-D-gamma-glutamyl-meso-2-6-diaminopimelate + ATP <=> UDP-N-acetylmuramoyl-L-alanyl-D-glutamyl-6-carboxy-L-lysyl-D-alanyl- D-alanine + ADP + Phosphate + H+ in the cytosol. UDP-N-acetylmuramoyl-L-alanyl-D-glutamyl-meso-2,6-diaminopimeloyl-D-alanyl-D-alanine synthetase (EC 6.3.2.10, 6.3.2.15), encoded by bhp:BHAMNSH16_02000 or dsf:UWK_01734 or upv:EJN92_15370 or hmo:HM1_1592 or slac:SKTS_14590.

Genes: bhp:BHAMNSH16_02000, dsf:UWK_01734, upv:EJN92_15370, hmo:HM1_1592, slac:SKTS_14590, caer:CSV91_01285, bpo:BP951000_0148, bpw:WESB_1482, bhd:BHYOB78_13070, bhy:BHWA1_00542, bhy:BHWA1_01386, bhp:BHAMNSH16_02235, bhp:BHAMNSH16_02545, bpw:WESB_2288

Subsystem: Lysine biosynthesis